One subsystem of KBase model GCF_000022265.1, a genome-scale metabolic model of Geotalea daltonii FRC-32: 6 reactions and 21 genes.
The model file names no subsystems; reactions are grouped by the subsystem or pathway that their identifiers have in BiGG, VMH, KEGG or MetaCyc, so a group may be only a fragment of its pathway.

1. hydrogenase (ubiquinone-8: 2 protons), EC 1.18.99.1
   2 H+ [cytosol] + H2 [cytosol] + Ubiquinone-8 [cytosol] -> 2 H+ [extracellular space] + Ubiquinol-8 [cytosol]
   Genes: GEOB_RS08455 and GEOB_RS04785 and GEOB_RS03375 and GEOB_RS08480 and GEOB_RS08475

2. succinate dehyrdogenase
   FADH2 + Ubiquinone-8 -> FAD + H+ + Ubiquinol-8  (cytosol)
   Genes: GEOB_RS09370 and GEOB_RS09365

3. lactate oxidation, EC 1.1.2.3
   L-Lactate + Ubiquinone-8 -> Pyruvate + Ubiquinol-8  (cytosol)
   Genes: GEOB_RS02105

4. formate dehydrogenase (quinone-8: 2 protons), EC 1.2.2.1
   Formate [cytosol] + 3 H+ [cytosol] + Ubiquinone-8 [cytosol] -> CO2 [cytosol] + 2 H+ [extracellular space] + Ubiquinol-8 [cytosol]
   Genes: GEOB_RS08190 and GEOB_RS07925 and GEOB_RS08125 and GEOB_RS08130 and GEOB_RS08175 and GEOB_RS08180 and GEOB_RS08135 and GEOB_RS08185

5. L-Lactate dehydrogenase (menaquinone), EC 1.1.2.3
   L-Lactate + Menaquinone 8 -> Pyruvate + Menaquinol 8  (cytosol)
   Genes: GEOB_RS02105

6. cytochrome oxidase bd (menaquinol-8: 2 protons)
   0.5 O2 [cytosol] + 2 H+ [cytosol] + Menaquinol 8 [cytosol] -> H2O [cytosol] + 2 H+ [extracellular space] + Menaquinone 8 [cytosol]
   Genes: GEOB_RS00610 or GEOB_RS04785 or (GEOB_RS00600 and GEOB_RS06710) or GEOB_RS04790 or GEOB_RS09360

Subsystem: Oxidative Phosphorylation